One subsystem of Path2Models BMID000000142388, a genome-scale metabolic model of Chlamydia trachomatis E/Bour: 1 reaction and 1 gene.
The model assigns no subsystems; reactions are grouped by the KEGG pathway of their KEGG reaction, so a group may be only a fragment of its pathway. Arrows are two-way because the pipeline did not curate directions.

1. L-Phenylalanine:2-oxoglutarate aminotransferase, EC 2.6.1.1, 2.6.1.24, 2.6.1.42, 2.6.1.5, 2.6.1.57, 2.6.1.58, 2.6.1.60, 2.6.1.7, 2.6.1.9
   2-oxoglutarate + L-phenylalanine <-> keto-phenylpyruvate + L-glutamate  (intracellular)
   Genes: MetaCyc_GJU4_672_MONOMER
   KEGG R00694

Subsystem: Tropane, piperidine and pyridine alkaloid biosynthesis